Lactobacillus plantarum strain RI-048 (Tjmoutinho/Lactobacillus): Anthocyanin biosynthesis
Organism: Lactiplantibacillus plantarum
6 reactions and 1 gene.
The model file names no subsystems; reactions are grouped by the subsystem or pathway that their identifiers have in BiGG, VMH, KEGG or MetaCyc, so a group may be only a fragment of its pathway.

1. hydroxycinnamoyl-CoA:anthocyanidin 3,5-diglucoside 5-O-glucoside-6'''-O-hydroxycinnamoyltransferase (rxn07670_c), EC 2.3.1.153
   4-Coumaroyl-CoA + Pelargonin <=> CoA + Pelargonidin 3-O-beta-D-glucoside 5-O-(6-coumaroyl-beta-D-glucoside)  (cytosol)
   Genes: 1590_._358_._peg_._47

2. hydroxycinnamoyl-CoA:anthocyanidin 3,5-diglucoside 5-O-glucoside-6'''-O-hydroxycinnamoyltransferase (rxn07721_c), EC 2.3.1.153
   Caffeoyl-CoA + Cyanin <=> CoA + Cyanidin 3-glucoside 5-caffeoylglucoside  (cytosol)
   Genes: 1590_._358_._peg_._47

3. hydroxycinnamoyl-CoA:anthocyanidin 3,5-diglucoside 5-O-glucoside-6'''-O-hydroxycinnamoyltransferase (rxn07734_c), EC 2.3.1.153
   Caffeoyl-CoA + Delphin <=> CoA + Delphinidin 3-glucoside 5-caffoyl-glucoside  (cytosol)
   Genes: 1590_._358_._peg_._47

4. hydroxycinnamoyl-CoA:anthocyanidin 3,5-diglucoside 5-O-glucoside-6'''-O-hydroxycinnamoyltransferase (rxn07673_c), EC 2.3.1.153
   4-Coumaroyl-CoA + Delphin <=> CoA + Delphinidin 3-O-beta-D-glucoside 5-O-(6-coumaroyl-beta-D-glucoside)  (cytosol)
   Genes: 1590_._358_._peg_._47

5. hydroxycinnamoyl-CoA:anthocyanidin 3,5-diglucoside 5-O-glucoside-6'''-O-hydroxycinnamoyltransferase (rxn07720_c), EC 2.3.1.153
   Caffeoyl-CoA + Pelargonin <=> CoA + Pelargonidin 3-glucoside 5-caffeoylglucoside  (cytosol)
   Genes: 1590_._358_._peg_._47

6. hydroxycinnamoyl-CoA:anthocyanidin 3,5-diglucoside 5-O-glucoside-6'''-O-hydroxycinnamoyltransferase (rxn07672_c), EC 2.3.1.153
   4-Coumaroyl-CoA + Cyanin <=> CoA + Cyanidin 3-O-beta-D-glucoside 5-O-(6-coumaroyl-beta-D-glucoside)  (cytosol)
   Genes: 1590_._358_._peg_._47